One subsystem of REL (aakashsur/AG3C), a genome-scale metabolic model of Escherichia coli str. K-12 substr. MG1655: 296 reactions and 222 genes (part 2 of 2).

- H+ [periplasm] + L-Histidine [periplasm] ⇌ H+ [cytosol] + L-Histidine [cytosol]. L-histidine reversible transport via proton symport (periplasm), encoded by aroP [b0112].
- H+ [periplasm] + L-Homoserine [cytosol] → L-Homoserine [periplasm] + H+ [cytosol]. L-homoserineserine efflux via proton symport, encoded by (rhtA [b0813]) or (rhtB [b3824]).
- H+ [periplasm] + 3-(3-hydroxy-phenyl)propionate [periplasm] ⇌ H+ [cytosol] + 3-(3-hydroxy-phenyl)propionate [cytosol]. _3-(3-hydroxyphenyl)propionate transport via proton symport, reversible (periplasm), encoded by mhpT [b0353].
- Hypoxanthine [periplasm] ⇌ Hypoxanthine [cytosol]. Hypoxanthine transport (periplasm), no gene assigned.
- H+ [periplasm] + L-Idonate [periplasm] ⇌ H+ [cytosol] + L-Idonate [cytosol]. L-idonate transport via proton symport, reversible (periplasm) (EC 3.6.3), encoded by idnT [b4265].
- H2O [cytosol] + ATP [cytosol] + L-Isoleucine [periplasm] → Phosphate [cytosol] + ADP [cytosol] + L-Isoleucine [cytosol] + H+ [cytosol]. L-isoleucine transport via ABC system (periplasm), encoded by (livG [b3455]) and (livF [b3454]) and (livH [b3457]) and (livJ [b3460]) and (livM [b3456]).
- L-Isoleucine [periplasm] + H+ [periplasm] ⇌ H+ [cytosol] + L-Isoleucine [cytosol]. L-isoleucine reversible transport via proton symport (periplasm), encoded by brnQ [b0401].
- Sodium [periplasm] + myo-Inositol [periplasm] → myo-Inositol [cytosol] + Sodium [cytosol]. Na+/myo-inositol symporter (periplasm), encoded by yidK [b3679].
- H+ [periplasm] + Inosine [periplasm] → Inosine [cytosol] + H+ [cytosol]. inosine transport in via proton symport (periplasm), encoded by nupG [b2964].
- H2O [cytosol] + ATP [cytosol] + Isethionic acid [periplasm] → Phosphate [cytosol] + ADP [cytosol] + H+ [cytosol] + Isethionic acid [cytosol]. isethionate transport via ABC system (periplasm), encoded by (tauC [b0367]) and (tauA [b0365]) and (tauB [b0366]) or (ssuB [b0933]) and (ssuC [b0934]) and (ssuA [b0936]).
- H2O [cytosol] + ATP [cytosol] + KDO(2)-lipid IV(A) [cytosol] → Phosphate [cytosol] + KDO(2)-lipid IV(A) [periplasm] + ADP [cytosol] + H+ [cytosol]. KDO(2)-lipid IV A transport via ABC system (periplasm), encoded by msbA [b0914].
- H2O [cytosol] + ATP [cytosol] + L-Leucine [periplasm] → Phosphate [cytosol] + L-Leucine [cytosol] + ADP [cytosol] + H+ [cytosol]. L-leucine transport via ABC system (periplasm), encoded by (livG [b3455]) and (livF [b3454]) and (livH [b3457]) and (livK [b3458]) and (livM [b3456]) or (livG [b3455]) and (livF [b3454]) and (livH [b3457]) and (livJ [b3460]) and (livM [b3456]).
- H+ [periplasm] + L-Leucine [periplasm] ⇌ L-Leucine [cytosol] + H+ [cytosol]. L-leucine reversible transport via proton symport (periplasm), encoded by brnQ [b0401].
- H+ [periplasm] + L-Lyxose [periplasm] → L-Lyxose [cytosol] + H+ [cytosol]. L-Lyxose transport via proton symport (periplasm), encoded by rhaT [b3907].
- H+ [periplasm] + L-Lactate [periplasm] ⇌ L-Lactate [cytosol] + H+ [cytosol]. L-lactate reversible transport via proton symport (periplasm), encoded by (lldP [b3603]) or (glcA [b2975]).
- 2 H+ [periplasm] + D-Malate [periplasm] → D-Malate [cytosol] + 2 H+ [cytosol]. D-Malate transport via proton symport (2 H) (periplasm), encoded by dctA [b3528]. Closed in the default model.
- H2O [cytosol] + ATP [cytosol] + Maltohexaose [periplasm] → Phosphate [cytosol] + ADP [cytosol] + H+ [cytosol] + Maltohexaose [cytosol]. maltohexaose transport via ABC system (periplasm), encoded by (malK [b4035]) and (malG [b4032]) and (malF [b4033]) and (malE [b4034]).
- H2O [cytosol] + Maltopentaose [periplasm] + ATP [cytosol] → ADP [cytosol] + Maltopentaose [cytosol] + Phosphate [cytosol] + H+ [cytosol]. maltopentaose transport via ABC system (periplasm), encoded by (malG [b4032]) and (malK [b4035]) and (malF [b4033]) and (malE [b4034]).
- H2O [cytosol] + ATP [cytosol] + Maltotriose [periplasm] → Phosphate [cytosol] + ADP [cytosol] + H+ [cytosol] + Maltotriose [cytosol]. Maltotriose transport via ABC system (periplasm) (EC 3.6.3), encoded by (malG [b4032]) and (malK [b4035]) and (malF [b4033]) and (malE [b4034]).
- H2O [cytosol] + ATP [cytosol] + Maltotetraose [periplasm] → Maltotetraose [cytosol] + Phosphate [cytosol] + ADP [cytosol] + H+ [cytosol]. maltotetraose transport via ABC system (periplasm) (EC 3.6.3), encoded by (malK [b4035]) and (malG [b4032]) and (malF [b4033]) and (malE [b4034]).
- Maltose [periplasm] + H2O [cytosol] + ATP [cytosol] → Maltose [cytosol] + Phosphate [cytosol] + ADP [cytosol] + H+ [cytosol]. maltose transport via ABC system (periplasm) (EC 3.6.3.19), encoded by (malG [b4032]) and (malK [b4035]) and (malF [b4033]) and (malE [b4034]).
- Maltose [periplasm] + Phosphoenolpyruvate [cytosol] → Pyruvate [cytosol] + Maltose 6'-phosphate [cytosol]. maltose transport via PEP:Pyr PTS (periplasm), encoded by (ptsH [b2415]) and (malX [b1621]) and (crr [b2417]) and (ptsI [b2416]).
- 2 H+ [periplasm] + L-Malate [periplasm] → L-Malate [cytosol] + 2 H+ [cytosol]. Malate transport via proton symport (2 H) (periplasm), encoded by dctA [b3528]. Closed in the default model.
- L-Malate [periplasm] + 3 H+ [periplasm] → L-Malate [cytosol] + 3 H+ [cytosol]. Malate transport via proton symport (3 H) (periplasm), encoded by (dcuA [b4138]) or (dcuB [b4123]).
- D-Mannose 6-phosphate [periplasm] + 2 Phosphate [cytosol] → D-Mannose 6-phosphate [cytosol] + 2 Phosphate [periplasm]. Mannose-6-phosphate transport via phosphate antiport (periplasm), encoded by uhpT [b3666].
- Phosphoenolpyruvate [cytosol] + 2(alpha-D-Mannosyl)-D-glycerate [periplasm] → Pyruvate [cytosol] + 2(alpha-D-Mannosyl-6-phosphate)-D-glycerate [cytosol]. _2-O-alpha-mannosyl-D-glycerate transport via PEP:Pyr PTS (periplasm), encoded by (ptsH [b2415]) and (ptsI [b2416]) and (mngA [b0731]).
- Phosphoenolpyruvate [cytosol] + D-Mannose [periplasm] → D-Mannose 6-phosphate [cytosol] + Pyruvate [cytosol]. D-mannose transport via PEP:Pyr PTS (periplasm), encoded by (ptsH [b2415]) and (ptsI [b2416]) and (manY [b1818]) and (manX [b1817]) and (manZ [b1819]).
- H2O [cytosol] + D-Methionine [periplasm] + ATP [cytosol] → Phosphate [cytosol] + ADP [cytosol] + D-Methionine [cytosol] + H+ [cytosol]. D-methionine transport via ABC system (periplasm), encoded by (metQ [b0197]) and (metN [b0199]) and (metI [b0198]).
- H2O [cytosol] + L-Methionine Sulfoxide [periplasm] + ATP [cytosol] → L-Methionine Sulfoxide [cytosol] + Phosphate [cytosol] + ADP [cytosol] + H+ [cytosol]. L-methionine S-oxide transport via ABC system (periplasm), no gene assigned.
- H2O [cytosol] + ATP [cytosol] + L-methionine-R-sulfoxide [periplasm] → Phosphate [cytosol] + L-methionine-R-sulfoxide [cytosol] + ADP [cytosol] + H+ [cytosol]. L-methionine R-oxide transport via ABC system (periplasm), no gene assigned.
- H2O [cytosol] + ATP [cytosol] + L-Methionine [periplasm] → Phosphate [cytosol] + ADP [cytosol] + H+ [cytosol] + L-Methionine [cytosol]. L-methionine transport via ABC system (periplasm), encoded by (metQ [b0197]) and (metN [b0199]) and (metI [b0198]).
- Phosphoenolpyruvate [cytosol] + D-Mannitol [periplasm] → Pyruvate [cytosol] + D-Mannitol 1-phosphate [cytosol]. mannitol transport via PEP:Pyr PTS (periplasm), encoded by (ptsH [b2415]) and (ptsI [b2416]) and (mtlA [b3599]).
- H+ [periplasm] + Mn2+ [periplasm] → Mn2+ [cytosol] + H+ [cytosol]. manganese (Mn+2) transport in via proton symport (periplasm), encoded by mntH [b2392].
- H2O [cytosol] + ATP [cytosol] + methanesulfonate [periplasm] → Phosphate [cytosol] + ADP [cytosol] + H+ [cytosol] + methanesulfonate [cytosol]. methanesulfonate transport via ABC system (periplasm), encoded by (ssuB [b0933]) and (ssuC [b0934]) and (ssuA [b0936]).
- Nicotinate [periplasm] → Nicotinate [cytosol]. Nicotinic acid uptake (periplasm), no gene assigned.
- NMN [periplasm] → NMN [cytosol]. NMN permease (periplasm), encoded by pnuC [b0751].
- NMN [periplasm] + H2O [cytosol] → H+ [cytosol] + Nicotinamide [cytosol] + alpha-D-Ribose 5-phosphate [cytosol]. NMN transport via NMN glycohydrolase (periplasm) (EC 3.2.2.14), no gene assigned.
- 2 H+ [periplasm] + Orotate [periplasm] → Orotate [cytosol] + 2 H+ [cytosol]. Orotate transport via proton symport (2 H) (periplasm), encoded by dctA [b3528]. Closed in the default model.
- 1,2-didodecanoyl-sn-glycerol 3-phosphate [cytosol] + H2O [cytosol] + ATP [cytosol] → Phosphate [cytosol] + 1,2-didodecanoyl-sn-glycerol 3-phosphate [periplasm] + H+ [cytosol] + ADP [cytosol]. phosphatidate transport via ABC system (n-C12:0, periplasm), encoded by msbA [b0914].
- H2O [cytosol] + 1,2-ditetradecanoyl-sn-glycerol 3-phosphate [cytosol] + ATP [cytosol] → 1,2-ditetradecanoyl-sn-glycerol 3-phosphate [periplasm] + Phosphate [cytosol] + ADP [cytosol] + H+ [cytosol]. phosphatidate transport via ABC system (n-C14:0, periplasm), encoded by msbA [b0914].
- 1,2-ditetradec-7-enoyl-sn-glycerol 3-phosphate [cytosol] + H2O [cytosol] + ATP [cytosol] → Phosphate [cytosol] + ADP [cytosol] + 1,2-ditetradec-7-enoyl-sn-glycerol 3-phosphate [periplasm] + H+ [cytosol]. phosphatidate transport via ABC system (n-C14:1, periplasm), encoded by msbA [b0914].
- H2O [cytosol] + ATP [cytosol] + 1,2-dihexadecanoyl-sn-glycerol 3-phosphate [cytosol] → 1,2-dihexadecanoyl-sn-glycerol 3-phosphate [periplasm] + Phosphate [cytosol] + ADP [cytosol] + H+ [cytosol]. phosphatidate transport via ABC system (n-C16:0, periplasm), encoded by msbA [b0914].
- 1,2-dihexadec-9-enoyl-sn-glycerol 3-phosphate [cytosol] + H2O [cytosol] + ATP [cytosol] → Phosphate [cytosol] + ADP [cytosol] + 1,2-dihexadec-9-enoyl-sn-glycerol 3-phosphate [periplasm] + H+ [cytosol]. phosphatidate transport via ABC system (n-C16:1, periplasm), encoded by msbA [b0914].
- H2O [cytosol] + ATP [cytosol] + 1,2-dioctadecanoyl-sn-glycerol 3-phosphate [cytosol] → Phosphate [cytosol] + 1,2-dioctadecanoyl-sn-glycerol 3-phosphate [periplasm] + ADP [cytosol] + H+ [cytosol]. phosphatidate transport via ABC system (n-C18:0, periplasm), encoded by msbA [b0914].
- H2O [cytosol] + 1,2-dioctadec-11-enoyl-sn-glycerol 3-phosphate [cytosol] + ATP [cytosol] → Phosphate [cytosol] + 1,2-dioctadec-11-enoyl-sn-glycerol 3-phosphate [periplasm] + ADP [cytosol] + H+ [cytosol]. phosphatidate transport via ABC system (n-C18:1, periplasm), encoded by msbA [b0914].
- H+ [periplasm] + Phenylacetaldehyde [periplasm] ⇌ Phenylacetaldehyde [cytosol] + H+ [cytosol]. phenylacetaldehyde reversible transport via proton symport (periplasm), no gene assigned.
- H2O [cytosol] + phosphatidylethanolamine (didodecanoyl, n-C12:0) [cytosol] + ATP [cytosol] → Phosphate [cytosol] + phosphatidylethanolamine (didodecanoyl, n-C12:0) [periplasm] + ADP [cytosol] + H+ [cytosol]. phosphatidylethanolamine transport via ABC system (n-C12:0, periplasm), encoded by msbA [b0914].
- H2O [cytosol] + ATP [cytosol] + phosphatidylethanolamine (ditetradecanoyl, n-C14:0) [cytosol] → Phosphate [cytosol] + ADP [cytosol] + phosphatidylethanolamine (ditetradecanoyl, n-C14:0) [periplasm] + H+ [cytosol]. phosphatidylethanolamine transport via ABC system (n-C14:0, periplasm), encoded by msbA [b0914].
- H2O [cytosol] + ATP [cytosol] + phosphatidylethanolamine (ditetradec-7-enoyl, n-C14:1) [cytosol] → Phosphate [cytosol] + phosphatidylethanolamine (ditetradec-7-enoyl, n-C14:1) [periplasm] + ADP [cytosol] + H+ [cytosol]. phosphatidylethanolamine transport via ABC system (n-C14:1, periplasm), encoded by msbA [b0914].
- phosphatidylethanolamine (dihexadecanoyl, n-C16:0) [cytosol] + H2O [cytosol] + ATP [cytosol] → Phosphate [cytosol] + ADP [cytosol] + H+ [cytosol] + phosphatidylethanolamine (dihexadecanoyl, n-C16:0) [periplasm]. phosphatidylethanolamine transport via ABC system (n-C16:0, periplasm), encoded by msbA [b0914].
- H2O [cytosol] + phosphatidylethanolamine (dihexadec-9enoyl, n-C16:1) [cytosol] + ATP [cytosol] → Phosphate [cytosol] + phosphatidylethanolamine (dihexadec-9enoyl, n-C16:1) [periplasm] + ADP [cytosol] + H+ [cytosol]. phosphatidylethanolamine transport via ABC system (n-C16:1, periplasm), encoded by msbA [b0914].
- H2O [cytosol] + ATP [cytosol] + phosphatidylethanolamine (dioctadecanoyl, n-C18:0) [cytosol] → Phosphate [cytosol] + ADP [cytosol] + H+ [cytosol] + phosphatidylethanolamine (dioctadecanoyl, n-C18:0) [periplasm]. phosphatidylethanolamine transport via ABC system (n-C18:0, periplasm), encoded by msbA [b0914].
- H2O [cytosol] + phosphatidylethanolamine (dioctadec-11-enoyl, n-C18:1) [cytosol] + ATP [cytosol] → Phosphate [cytosol] + phosphatidylethanolamine (dioctadec-11-enoyl, n-C18:1) [periplasm] + ADP [cytosol] + H+ [cytosol]. phosphatidylethanolamine transport via ABC system (n-C18:1, periplasm), encoded by msbA [b0914].
- H2O [cytosol] + ATP [cytosol] + Phosphatidylglycerol (didodecanoyl, n-C12:0) [cytosol] → Phosphate [cytosol] + ADP [cytosol] + H+ [cytosol] + Phosphatidylglycerol (didodecanoyl, n-C12:0) [periplasm]. phosphatidylglycerol transport via ABC system (n-C12:0, periplasm), encoded by msbA [b0914].
- H2O [cytosol] + ATP [cytosol] + Phosphatidylglycerol (ditetradecanoyl, n-C14:0) [cytosol] → Phosphate [cytosol] + Phosphatidylglycerol (ditetradecanoyl, n-C14:0) [periplasm] + ADP [cytosol] + H+ [cytosol]. phosphatidylglycerol transport via ABC system (n-C14:0, periplasm), encoded by msbA [b0914].
- H2O [cytosol] + Phosphatidylglycerol (ditetradec-7-enoyl, n-C14:1) [cytosol] + ATP [cytosol] → Phosphate [cytosol] + ADP [cytosol] + H+ [cytosol] + Phosphatidylglycerol (ditetradec-7-enoyl, n-C14:1) [periplasm]. phosphatidylglycerol transport via ABC system (n-C14:1, periplasm), encoded by msbA [b0914].
- Phosphatidylglycerol (dihexadecanoyl, n-C16:0) [cytosol] + H2O [cytosol] + ATP [cytosol] → Phosphatidylglycerol (dihexadecanoyl, n-C16:0) [periplasm] + Phosphate [cytosol] + ADP [cytosol] + H+ [cytosol]. phosphatidylglycerol transport via ABC system (n-C16:0, periplasm), encoded by msbA [b0914].
- H2O [cytosol] + ATP [cytosol] + Phosphatidylglycerol (dihexadec-9-enoyl, n-C16:1) [cytosol] → Phosphatidylglycerol (dihexadec-9-enoyl, n-C16:1) [periplasm] + Phosphate [cytosol] + ADP [cytosol] + H+ [cytosol]. phosphatidylglycerol transport via ABC system (n-C16:1, periplasm), encoded by msbA [b0914].
- H2O [cytosol] + ATP [cytosol] + Phosphatidylglycerol (dioctadecanoyl, n-C18:0) [cytosol] → ADP [cytosol] + Phosphate [cytosol] + Phosphatidylglycerol (dioctadecanoyl, n-C18:0) [periplasm] + H+ [cytosol]. phosphatidylglycerol transport via ABC system (n-C18:0, periplasm), encoded by msbA [b0914].
- H2O [cytosol] + ATP [cytosol] + Phosphatidylglycerol (dioctadec-11-enoyl, n-C18:1) [cytosol] → Phosphatidylglycerol (dioctadec-11-enoyl, n-C18:1) [periplasm] + Phosphate [cytosol] + ADP [cytosol] + H+ [cytosol]. phosphatidylglycerol transport via ABC system (n-C18:1, periplasm), encoded by msbA [b0914].
- H2O [cytosol] + ATP [cytosol] + Phosphatidylglycerophosphate (didodecanoyl, n-C12:0) [cytosol] → Phosphate [cytosol] + ADP [cytosol] + H+ [cytosol] + Phosphatidylglycerophosphate (didodecanoyl, n-C12:0) [periplasm]. phosphatidylglycerophosphate transport via ABC system (n-C12:0, periplasm), encoded by msbA [b0914].
- H2O [cytosol] + Phosphatidylglycerophosphate (ditetradecanoyl, n-C14:0) [cytosol] + ATP [cytosol] → Phosphate [cytosol] + ADP [cytosol] + Phosphatidylglycerophosphate (ditetradecanoyl, n-C14:0) [periplasm] + H+ [cytosol]. phosphatidylglycerophosphate transport via ABC system (n-C14:0, periplasm), encoded by msbA [b0914].
- H2O [cytosol] + ATP [cytosol] + Phosphatidylglycerophosphate (ditetradec-7-enoyl, n-C14:1) [cytosol] → Phosphate [cytosol] + Phosphatidylglycerophosphate (ditetradec-7-enoyl, n-C14:1) [periplasm] + ADP [cytosol] + H+ [cytosol]. phosphatidylglycerophosphate transport via ABC system (n-C14:1, periplasm), encoded by msbA [b0914].
- H2O [cytosol] + Phosphatidylglycerophosphate (dihexadecanoyl, n-C16:0) [cytosol] + ATP [cytosol] → Phosphatidylglycerophosphate (dihexadecanoyl, n-C16:0) [periplasm] + Phosphate [cytosol] + ADP [cytosol] + H+ [cytosol]. phosphatidylglycerophosphate transport via ABC system (n-C16:0, periplasm), encoded by msbA [b0914].
- H2O [cytosol] + ATP [cytosol] + Phosphatidylglycerophosphate (dihexadec-9-enoyl, n-C16:1) [cytosol] → Phosphate [cytosol] + ADP [cytosol] + H+ [cytosol] + Phosphatidylglycerophosphate (dihexadec-9-enoyl, n-C16:1) [periplasm]. phosphatidylglycerophosphate transport via ABC system (n-C16:1, periplasm), encoded by msbA [b0914].
- H2O [cytosol] + Phosphatidylglycerophosphate (dioctadecanoyl, n-C18:0) [cytosol] + ATP [cytosol] → Phosphate [cytosol] + ADP [cytosol] + H+ [cytosol] + Phosphatidylglycerophosphate (dioctadecanoyl, n-C18:0) [periplasm]. phosphatidylglycerophosphate transport via ABC system (n-C18:0, periplasm), encoded by msbA [b0914].
- H2O [cytosol] + ATP [cytosol] + Phosphatidylglycerophosphate (dioctadec-11-enoyl, n-C18:1) [cytosol] → ADP [cytosol] + Phosphate [cytosol] + Phosphatidylglycerophosphate (dioctadec-11-enoyl, n-C18:1) [periplasm] + H+ [cytosol]. phosphatidylglycerophosphate transport via ABC system (n-C18:1, periplasm), encoded by msbA [b0914].
- H2O [cytosol] + ATP [cytosol] + Protoheme [cytosol] → Phosphate [cytosol] + Protoheme [periplasm] + ADP [cytosol] + H+ [cytosol]. protoheme transport via ABC system (periplasm) (EC 3.6.3.41), encoded by (ccmA [b2201]) and (ccmC [b2199]) and (ccmB [b2200]).
- H+ [periplasm] + L-Phenylalanine [periplasm] ⇌ H+ [cytosol] + L-Phenylalanine [cytosol]. L-phenylalanine reversible transport via proton symport (periplasm), encoded by (aroP [b0112]) or (pheP [b0576]).
- (R)-Pantothenate [periplasm] + Sodium [periplasm] → (R)-Pantothenate [cytosol] + Sodium [cytosol]. Pantothenate sodium symporter (periplasm), encoded by panF [b3258].
- Propanal [cytosol] ⇌ Propanal [periplasm]. propanal transport via channel (periplasm), no gene assigned.
- Propionate (n-C3:0) [periplasm] + Sodium [periplasm] → Sodium [cytosol] + Propionate (n-C3:0) [cytosol]. Na+/Propionate symporter (periplasm), encoded by putP [b1015].
- H+ [periplasm] + Phenylpropanoate [periplasm] ⇌ Phenylpropanoate [cytosol] + H+ [cytosol]. _3-phenylpropionate transport via proton symport, reversible (periplasm), encoded by hcaT [b2536].
- L-Prolinylglycine [periplasm] + H2O [cytosol] + ATP [cytosol] → Phosphate [cytosol] + ADP [cytosol] + L-Prolinylglycine [cytosol] + H+ [cytosol]. L-Prolinylglycine (Pro-Gly) transport via ABC system (periplasm), encoded by (dppB [b3543]) and (dppF [b3540]) and (dppD [b3541]) and (dppC [b3542]) and (dppA [b3544]).
- H2O [cytosol] + L-Proline [periplasm] + ATP [cytosol] → Phosphate [cytosol] + L-Proline [cytosol] + ADP [cytosol] + H+ [cytosol]. L-proline transport via ABC system (periplasm), encoded by (proX [b2679]) and (proV [b2677]) and (proW [b2678]).
- L-Proline [periplasm] + H+ [periplasm] ⇌ L-Proline [cytosol] + H+ [cytosol]. L-proline reversible transport via proton symport (periplasm), encoded by proP [b4111].
- L-Proline [periplasm] + Sodium [periplasm] → Sodium [cytosol] + L-Proline [cytosol]. Na+/Proline-L symporter (periplasm), encoded by putP [b1015].
- psicoselysine [periplasm] + H+ [periplasm] → psicoselysine [cytosol] + H+ [cytosol]. psicoselysine transport via proton symport (periplasm), encoded by frlA [b3370].
- H2O [cytosol] + ATP [cytosol] + Putrescine [periplasm] → Putrescine [cytosol] + Phosphate [cytosol] + ADP [cytosol] + H+ [cytosol]. putrescine transport via ABC system (periplasm) (EC 3.6.3.31), encoded by (potD [b1123]) and (potC [b1124]) and (potB [b1125]) and (potA [b1126]) or (ydcV [b1443]) and (ydcU [b1442]) and (ydcS [b1440]) and (ydcT [b1441]) or (potI [b0857]) and (potG [b0855]) and (potH [b0856]) and (potF [b0854]).
- Putrescine [periplasm] + Ornithine [cytosol] ⇌ Ornithine [periplasm] + Putrescine [cytosol]. putrescine/ornithine antiporter (periplasm), encoded by potE [b0692].
- L-Arginine [periplasm] + Ornithine [cytosol] ⇌ L-Arginine [cytosol] + Ornithine [periplasm]. arginine/ornithine antiporter (periplasm), encoded by ydgI [b1605].
- L-Arginine [periplasm] + Agmatine [cytosol] ⇌ Agmatine [periplasm] + L-Arginine [cytosol]. Arginine/agmatine antiport (periplasm), encoded by adiC [b4115].
- L-Arginine [cytosol] + H+ [periplasm] → L-Arginine [periplasm] + H+ [cytosol]. L-arginine transport out via proton antiport (cytoplasm to periplasm), encoded by argO [b2923].
- H2O [cytosol] + ATP [cytosol] + L-Arginine [periplasm] → L-Arginine [cytosol] + Phosphate [cytosol] + ADP [cytosol] + H+ [cytosol]. L-arginine transport via ABC system (periplasm) (EC 3.6.3.21), encoded by (artJ [b0860]) and (artM [b0861]) and (artI [b0863]) and (artP [b0864]) and (artQ [b0862]) or (argT [b2310]) and (hisQ [b2308]) and (hisM [b2307]) and (hisP [b2306]).
- H2O [cytosol] + ATP [cytosol] + Ornithine [periplasm] → Phosphate [cytosol] + ADP [cytosol] + H+ [cytosol] + Ornithine [cytosol]. ornithine transport via ABC system (periplasm) (EC 3.6.3.21), encoded by (argT [b2310]) and (hisQ [b2308]) and (hisM [b2307]) and (hisP [b2306]).
- Putrescine [periplasm] + H+ [periplasm] → Putrescine [cytosol] + H+ [cytosol]. putrescine transport in via proton symport, encoded by (potE [b0692]) or (puuP [b1296]).
- D-Ribose [periplasm] + H2O [cytosol] + ATP [cytosol] → Phosphate [cytosol] + ADP [cytosol] + D-Ribose [cytosol] + H+ [cytosol]. D-ribose transport via ABC system (periplasm) (EC 3.6.3.17), encoded by (yjfF [b4231]) and (ytfR [b4485]) and (ytfQ [b4227]) and (ytfT [b4230]) or (alsA [b4087]) and (alsC [b4086]) and (alsB [b4088]) or (rbsC [b3750]) and (rbsA [b3749]) and (rbsD [b3748]) and (rbsB [b3751]).
- H+ [periplasm] + L-Rhamnose [periplasm] → L-Rhamnose [cytosol] + H+ [cytosol]. L-rhamnose transport via proton symport (periplasm), encoded by rhaT [b3907].
- D-Sorbitol [periplasm] + Phosphoenolpyruvate [cytosol] → D-Sorbitol 6-phosphate [cytosol] + Pyruvate [cytosol]. D-sorbitol transport via PEP:Pyr PTS (periplasm), encoded by (ptsH [b2415]) and (srlE [b2703]) and (srlA [b2702]) and (ptsI [b2416]) and (srlB [b2704]).
- H+ [periplasm] + L-Serine [periplasm] ⇌ L-Serine [cytosol] + H+ [cytosol]. L-serine reversible transport via proton symport (periplasm), encoded by (sdaC [b2796]) or (tdcC [b3116]).
- L-Serine [periplasm] + Sodium [periplasm] → Sodium [cytosol] + L-Serine [cytosol]. L-serine via sodium symport (periplasm), encoded by sstT [b3089].
- Shikimate [periplasm] + H+ [periplasm] → Shikimate [cytosol] + H+ [cytosol]. shikimate transport in via proton symport (periplasm), encoded by shiA [b1981].
- H2O [cytosol] + ATP [cytosol] + Spermidine [periplasm] → Phosphate [cytosol] + ADP [cytosol] + H+ [cytosol] + Spermidine [cytosol]. spermidine transport via ABC system (periplasm) (EC 3.6.3.31), encoded by (ydcU [b1442]) and (ydcV [b1443]) and (ydcS [b1440]) and (ydcT [b1441]) or (potD [b1123]) and (potC [b1124]) and (potB [b1125]) and (potA [b1126]).
- Phosphoenolpyruvate [cytosol] + Sucrose [periplasm] → Sucrose 6-phosphate [cytosol] + Pyruvate [cytosol]. sucrose transport via PEP:Pyr  (periplasm), encoded by (ptsH [b2415]) and (murP [b2429]) and (crr [b2417]) and (ptsI [b2416]).
- sulfoacetate [periplasm] + H2O [cytosol] + ATP [cytosol] → Phosphate [cytosol] + ADP [cytosol] + H+ [cytosol] + sulfoacetate [cytosol]. sulfoacetate transport via ABC system (periplasm), encoded by (ssuB [b0933]) and (ssuA [b0936]) and (ssuC [b0934]).
- H2O [cytosol] + Taurine [periplasm] + ATP [cytosol] → Phosphate [cytosol] + ADP [cytosol] + H+ [cytosol] + Taurine [cytosol]. taurine transport via ABC system (periplasm) (EC 3.6.3.36), encoded by (tauC [b0367]) and (tauA [b0365]) and (tauB [b0366]).
- protein disulfide isomerase II (oxidized) [periplasm] + fused thiol:disulfide interchange protein (reduced) [cytosol] → protein disulfide isomerase II (reduced) [periplasm] + fused thiol:disulfide interchange protein (oxidized) [cytosol]. thiol:disulfide reductase (DsbC), encoded by (dsbC [b2893]) and (dsbD [b4136]).
- periplasmic disulfide isomerase/thiol-disulphide oxidase (oxidized) [periplasm] + fused thiol:disulfide interchange protein (reduced) [cytosol] → periplasmic disulfide isomerase/thiol-disulphide oxidase (reduced) [periplasm] + fused thiol:disulfide interchange protein (oxidized) [cytosol]. thiol:disulfide reductase (DsbG), encoded by (dsbD [b4136]) and (dsbG [b0604]).
- H+ [periplasm] + Thymidine [periplasm] → H+ [cytosol] + Thymidine [cytosol]. thymidine transport in via proton symport (periplasm), encoded by (nupG [b2964]) or (nupC [b2393]).
- H2O [cytosol] + ATP [cytosol] + Thiamin [periplasm] → Phosphate [cytosol] + ADP [cytosol] + Thiamin [cytosol] + H+ [cytosol]. thiamine transport via ABC system (periplasm), encoded by (thiQ [b0066]) and (thiP [b0067]) and (thiB [b0068]).
- Thymine [cytosol] + H+ [periplasm] → H+ [cytosol] + Thymine [periplasm]. thymine transport out via proton antiport (periplasm), no gene assigned.
- Phosphoenolpyruvate [cytosol] + Trehalose [periplasm] → Pyruvate [cytosol] + alpha,alpha'-Trehalose 6-phosphate [cytosol]. trehalose transport via PEP:Pyr PTS (periplasm) (EC 2.7.1.69), encoded by (ptsH [b2415]) and (crr [b2417]) and (ptsI [b2416]) and (treB [b4240]).
- L-Tryptophan [periplasm] + H+ [periplasm] ⇌ H+ [cytosol] + L-Tryptophan [cytosol]. L-tryptophan reversible transport via proton symport (periplasm), encoded by (aroP [b0112]) or (tnaB [b3709]) or (mtr [b3161]).
- H+ [periplasm] + L-Tyrosine [periplasm] ⇌ L-Tyrosine [cytosol] + H+ [cytosol]. L-tyrosine reversible transport via proton symport (periplasm), encoded by (tyrP [b1907]) or (pheP [b0576]) or (aroP [b0112]).
- Uracil [periplasm] + H+ [periplasm] → H+ [cytosol] + Uracil [cytosol]. uracil transport in via proton symport (periplasm), encoded by uraA [b2497].
- H+ [periplasm] + Uracil [periplasm] ⇌ Uracil [cytosol] + H+ [cytosol]. uracil transport in via proton symport, reversible (periplasm), encoded by rutG [b1006].
- Urea [periplasm] ⇌ Urea [cytosol]. Urea transport via facilitate diffusion (periplasm), encoded by glpF [b3927].
- H+ [periplasm] + Uridine [periplasm] → Uridine [cytosol] + H+ [cytosol]. uridine transport in via proton symport (periplasm), encoded by (nupG [b2964]) or (nupC [b2393]).
- H2O [cytosol] + L-Valine [periplasm] + ATP [cytosol] → Phosphate [cytosol] + L-Valine [cytosol] + ADP [cytosol] + H+ [cytosol]. L-valine transport via ABC system (periplasm), encoded by (livG [b3455]) and (livF [b3454]) and (livJ [b3460]) and (livH [b3457]) and (livM [b3456]).
- H+ [periplasm] + L-Valine [periplasm] ⇌ L-Valine [cytosol] + H+ [cytosol]. L-valine reversible transport via proton symport (periplasm), encoded by brnQ [b0401].
- Xanthine [periplasm] + H+ [periplasm] → Xanthine [cytosol] + H+ [cytosol]. xanthine transport in via proton symport (periplasm), encoded by xanP [b3654].
- Xanthine [periplasm] ⇌ Xanthine [cytosol]. xanthine reversible transport (periplasm), no gene assigned.
- H+ [periplasm] + L-Xylulose [periplasm] → H+ [cytosol] + L-Xylulose [cytosol]. L-xylulose transport in via proton symport (periplasm), encoded by (yiaM [b3577]) and (yiaO [b3579]) and (yiaN [b3578]).
- H+ [periplasm] + D-Xylose [periplasm] → D-Xylose [cytosol] + H+ [cytosol]. D-xylose transport in via proton symport (periplasm), encoded by xylE [b4031].
- H2O [cytosol] + ATP [cytosol] + L-Arabinose [periplasm] → Phosphate [cytosol] + ADP [cytosol] + L-Arabinose [cytosol] + H+ [cytosol]. L-arabinose transport via ABC system (periplasm) (EC 3.6.3.17), encoded by (araG [b1900]) and (araH [b4460]) and (araF [b1901]).
- L-Arabinose [periplasm] + H+ [periplasm] ⇌ H+ [cytosol] + L-Arabinose [cytosol]. L-arabinose transport via proton symport (periplasm), encoded by araE [b2841].
- L-Arabinose [cytosol] + H+ [periplasm] → L-Arabinose [periplasm] + H+ [cytosol]. L-arabinose transport via proton antiport (periplasm), encoded by ydeA [b1528].
- H+ [periplasm] + L-Lysine [periplasm] + 1,5-Diaminopentane [cytosol] → L-Lysine [cytosol] + H+ [cytosol] + 1,5-Diaminopentane [periplasm]. Lysine/Cadaverine antiporter (periplasm), encoded by cadB [b4132].
- H+ [periplasm] + L-Lysine [cytosol] → L-Lysine [periplasm] + H+ [cytosol]. L-lysine transport out via proton antiport (cytoplasm to periplasm), encoded by argO [b2923].
- L-Lysine [periplasm] + H2O [cytosol] + ATP [cytosol] → Phosphate [cytosol] + ADP [cytosol] + L-Lysine [cytosol] + H+ [cytosol]. L-lysine transport via ABC system (periplasm) (EC 3.6.3.21), encoded by (argT [b2310]) and (hisM [b2307]) and (hisQ [b2308]) and (hisP [b2306]).
- H+ [periplasm] + L-Lysine [periplasm] → H+ [cytosol] + L-Lysine [cytosol]. L-lysine transport in via proton symport (periplasm), encoded by lysP [b2156].
- D-Carnitine [periplasm] + H2O [cytosol] + ATP [cytosol] → Phosphate [cytosol] + D-Carnitine [cytosol] + ADP [cytosol] + H+ [cytosol]. D-carnitine transport via ABC system (periplasm), encoded by (proV [b2677]) and (proX [b2679]) and (proW [b2678]).
- D-Carnitine [periplasm] + H+ [periplasm] ⇌ H+ [cytosol] + D-Carnitine [cytosol]. D-carnitine outward transport (H+ antiport), encoded by proP [b4111].
- D-Carnitine [cytosol] + L-Carnitine [periplasm] → D-Carnitine [periplasm] + L-Carnitine [cytosol]. L-carnitine/D-carnitine antiporter (periplasm), encoded by caiT [b0040].
- H2O [cytosol] + L-Cysteine [cytosol] + ATP [cytosol] → Phosphate [cytosol] + L-Cysteine [periplasm] + ADP [cytosol] + H+ [cytosol]. L-cysteine export via ABC system (cytoplasm to periplasm) (EC 3.6.3.21), encoded by (cydD [b0887]) and (cydC [b0886]).
- H2O [cytosol] + ATP [cytosol] + L-Cysteine [periplasm] → L-Cysteine [cytosol] + Phosphate [cytosol] + ADP [cytosol] + H+ [cytosol]. L-cysteine uptake via ABC system (periplasm) (EC 3.6.3.21), no gene assigned.
- L-Cysteine [cytosol] → L-Cysteine [periplasm]. L-cysteine export via facilitated transport, encoded by (eamB [b2578]) or (eamA [b1533]).
- Formate [periplasm] + H+ [periplasm] → Formate [cytosol] + H+ [cytosol]. formate transport via proton symport (uptake only, periplasm), encoded by (focA [b0904]) or (focB [b2492]).
- Formate [cytosol] → Formate [periplasm]. formate transport via diffusion (cytoplasm to periplasm), encoded by (focA [b0904]) or (focB [b2492]).
- H2O [cytosol] + Reduced glutathione [cytosol] + ATP [cytosol] → Phosphate [cytosol] + ADP [cytosol] + Reduced glutathione [periplasm] + H+ [cytosol]. glutathione export via ABC system (cytoplasm to periplasm), encoded by (cydD [b0887]) and (cydC [b0886]).
- H2O [cytosol] + ATP [cytosol] + Reduced glutathione [periplasm] → Phosphate [cytosol] + ADP [cytosol] + Reduced glutathione [cytosol] + H+ [cytosol]. Reduced glutathione via ABC system (periplasm), encoded by (gsiA [b0829]) and (gsiD [b0832]) and (gsiC [b0831]) and (gsiB [b0830]).
- Indole [cytosol] + H+ [cytosol] → Indole [periplasm] + H+ [periplasm]. Indole transport via proton symport, irreversible (periplasm), encoded by acrE [b3265] and acrF [b3266].
- H+ [periplasm] + Indole [periplasm] ⇌ Indole [cytosol] + H+ [cytosol]. Indole transport via proton symport, reversible (periplasm), encoded by mtr [b3161].
- H+ [periplasm] + Lactose [cytosol] → H+ [cytosol] + Lactose [periplasm]. Lactose transport via proton aniport (periplasm), encoded by (ydeA [b1528]) or (setA [b0070]) or (setB [b2170]).
- H+ [periplasm] + Lactose [periplasm] ⇌ Lactose [cytosol] + H+ [cytosol]. Lactose transport via proton symport (periplasm), encoded by lacY [b0343].
- H+ [periplasm] + Melibiose [periplasm] → H+ [cytosol] + Melibiose [cytosol]. melibiose transport in via symport (periplasm), encoded by melB [b4120].
- H+ [periplasm] + Melibiose [cytosol] → Melibiose [periplasm] + H+ [cytosol]. melibiose transport in via antiport (periplasm), encoded by ydeA [b1528].
- L-Threonine [periplasm] + H2O [cytosol] + ATP [cytosol] → Phosphate [cytosol] + L-Threonine [cytosol] + ADP [cytosol] + H+ [cytosol]. L-threonine transport via ABC system (periplasm), encoded by (livG [b3455]) and (livF [b3454]) and (livH [b3457]) and (livJ [b3460]) and (livM [b3456]).
- H+ [periplasm] + L-Threonine [cytosol] → H+ [cytosol] + L-Threonine [periplasm]. L-threonine efflux transport via proton antiport (periplasm), encoded by (rhtA [b0813]) or (rhtC [b3823]).
- H+ [periplasm] + L-Threonine [periplasm] ⇌ L-Threonine [cytosol] + H+ [cytosol]. L-threonine reversible transport via proton symport (periplasm), encoded by tdcC [b3116].
- Sodium [periplasm] + L-Threonine [periplasm] → Sodium [cytosol] + L-Threonine [cytosol]. L-threonine  via sodium symport (periplasm), encoded by sstT [b3089].

Subsystem: Transport, Inner Membrane